Cardiolipin Biosynthesis CL(a-13:0/i-14:0/i-14:0/i-22:0)[rac] (SMP0559807)

Organism: Bos taurus
Category: Metabolite Pathway / Metabolic
Propagated by homology from SMP0389336

Description
Cardiolipin (CL) is an important component of the inner mitochondrial membrane where it constitutes about 20% of the total lipid composition. It is essential for the optimal function of numerous enzymes that are involved in mitochondrial energy metabolism (Wikipedia). Cardiolipin biosynthesis occurs mainly in the mitochondria, but there also exists an alternative synthesis route for CDP-diacylglycerol that takes place in the endoplasmic reticulum. This second route may supplement this pathway. All membrane-localized enzymes are coloured dark green in the image. First, dihydroxyacetone phosphate (or glycerone phosphate) from glycolysis is used by the cytosolic enzyme glycerol-3-phosphate dehydrogenase [NAD(+)] to synthesize sn-glycerol 3-phosphate. Second, the mitochondrial outer membrane enzyme glycerol-3-phosphate acyltransferase esterifies an acyl-group to the sn-1 position of sn-glycerol 3-phosphate to form 1-acyl-sn-glycerol 3-phosphate (lysophosphatidic acid or LPA). Third, the enzyme 1-acyl-sn-glycerol-3-phosphate acyltransferase converts LPA into phosphatidic acid (PA or 1,2-diacyl-sn-glycerol 3-phosphate) by esterifying an acyl-group to the sn-2 position of the glycerol backbone. PA is then transferred to the inner mitochondrial membrane to continue cardiolipin synthesis. Fourth, magnesium-dependent phosphatidate cytidylyltransferase catalyzes the conversion of PA into CDP-diacylglycerol. Fifth, CDP-diacylglycerol--glycerol-3-phosphate 3-phosphatidyltransferase synthesizes phosphatidylglycerophosphate (PGP). Sixth, phosphatidylglycerophosphatase and protein-tyrosine phosphatase dephosphorylates PGP to form phosphatidylglycerol (PG). Last, cardiolipin synthase catalyzes the synthesis of cardiolipin by transferring a phosphatidyl group from a second CDP-diacylglycerol to PG. It requires a divalent metal cation cofactor.

References
PMID 16305752, PMID 16276094, PMID 19393038